One subsystem of S. cerevisiae genome-scale model (bheavner/yeast_models), a genome-scale metabolic model of Saccharomyces cerevisiae: 3 reactions.

1. Formate dehydrogenase 2, EC 1.2.1.2
   formate + NAD(+) => CO2 + NADH  (cytoplasm)

2. Formate dehydrogenase 2, EC 1.2.1.2
   formate + NAD(+) => CO2 + NADH  (cytoplasm)

3. Formate dehydrogenase 1, EC 1.2.1.2
   formate + NAD(+) => CO2 + NADH  (cytoplasm)

Subsystem: Methane metabolism